Pathway: Glyoxylate and dicarboxylate metabolism - Rhodovulum sp. HP10
KEGG pathway rhov00630
Organism: Rhodovulum sp. HP10 (Prokaryotes > Bacteria > Alphaproteobacteria > Rhodovulum)
Derived from the reference map by orthology, which does not show that the pathway is active here.
Class: Metabolism > Carbohydrate metabolism

[Ethylmalonyl pathway (module M00373, complete in this genome)]
Step 1: Acetyl-CoA => Acetoacetyl-CoA. 2 Acetyl-CoA <=> CoA + Acetoacetyl-CoA (R00238, EC 2.3.1.9). Catalysed by acetyl-CoA C-acetyltransferase: bktB (ACK8CO_10240), ACK8CO_10675, ACK8CO_10895, ACK8CO_16105, ACK8CO_16685.
Step 2: Acetoacetyl-CoA => (R)-3-Hydroxybutanoyl-CoA. (R)-3-Hydroxybutanoyl-CoA + NADP+ <=> Acetoacetyl-CoA + NADPH + H+ (R01977, EC 1.1.1.36). Catalysed by acetoacetyl-CoA reductase: phbB (ACK8CO_16680).
Step 3: (R)-3-Hydroxybutanoyl-CoA => Crotonoyl-CoA. (R)-3-Hydroxybutanoyl-CoA <=> Crotonoyl-CoA + H2O (R03027, EC 4.2.1.55). Catalysed by 3-hydroxybutyryl-CoA dehydratase: ACK8CO_06780, ACK8CO_10540.
Step 4: Crotonoyl-CoA => (2S)-Ethylmalonyl-CoA. (2S)-Ethylmalonyl-CoA + NADP+ <=> Crotonoyl-CoA + CO2 + NADPH + H+ (R09291, EC 1.3.1.85). Catalysed by crotonyl-CoA carboxylase/reductase: ccrA (ACK8CO_05060).
Step 5: (2S)-Ethylmalonyl-CoA <=> (2R)-Ethylmalonyl-CoA (R09979, EC 5.1.99.1). Catalysed by methylmalonyl-CoA/ethylmalonyl-CoA epimerase: mce (ACK8CO_16510).
Step 6: (2R)-Ethylmalonyl-CoA <=> (2S)-Methylsuccinyl-CoA (R09292, EC 5.4.99.63). Catalysed by ethylmalonyl-CoA mutase: ACK8CO_05065.
Step 7: (2S)-Methylsuccinyl-CoA => 2-Methylfumaryl-CoA. (2S)-Methylsuccinyl-CoA + Electron-transferring flavoprotein <=> 2-Methylfumaryl-CoA + Reduced electron-transferring flavoprotein (R09293, EC 1.3.8.12). Catalysed by (2S)-methylsuccinyl-CoA dehydrogenase: ACK8CO_15030.
Step 8: 2-Methylfumaryl-CoA => L-erythro-3-Methylmalyl-CoA. L-erythro-3-Methylmalyl-CoA <=> 2-Methylfumaryl-CoA + H2O (R05076, EC 4.2.1.148). Catalysed by 2-methylfumaryl-CoA hydratase: ACK8CO_05120.
Step 9: L-erythro-3-Methylmalyl-CoA => Propanoyl-CoA + Glyoxylate. Propanoyl-CoA + Glyoxylate <=> L-erythro-3-Methylmalyl-CoA (R00934, EC 4.1.3.24). Catalysed by malyl-CoA/(S)-citramalyl-CoA lyase: ACK8CO_16750.
Step 10: Glyoxylate <=> L-Malyl-CoA. L-Malyl-CoA <=> Acetyl-CoA + Glyoxylate (R00473, EC 4.1.3.24). Catalysed by malyl-CoA/(S)-citramalyl-CoA lyase: ACK8CO_16750.
Step 11: L-Malyl-CoA => (S)-Malate. L-Malyl-CoA + H2O <=> (S)-Malate + CoA (R10612, EC 3.1.2.30). Catalysed by (3S)-malyl-CoA thioesterase: ACK8CO_05135.
Step 12: From the product of step 9: Propanoyl-CoA => (S)-Methylmalonyl-CoA. ATP + Propanoyl-CoA + HCO3- <=> ADP + Orthophosphate + (S)-Methylmalonyl-CoA (R01859, EC 6.4.1.3). Catalysed by propionyl-CoA carboxylase alpha subunit: ACK8CO_00850; propionyl-CoA carboxylase beta subunit: ACK8CO_00880.
Step 13: (S)-Methylmalonyl-CoA => (R)-Methylmalonyl-CoA. (R)-Methylmalonyl-CoA <=> (S)-Methylmalonyl-CoA (R02765, EC 5.1.99.1). Catalysed by methylmalonyl-CoA/ethylmalonyl-CoA epimerase: mce.
Step 14: (R)-Methylmalonyl-CoA <=> Succinyl-CoA (R00833, EC 5.4.99.2). Catalysed by methylmalonyl-CoA mutase: scpA (ACK8CO_00835).

[Glyoxylate cycle (module M00012, partly present)]
Step 1: Acetyl-CoA + Oxaloacetate <=> Citrate. Citrate + CoA <=> Acetyl-CoA + H2O + Oxaloacetate (R00351, EC 2.3.3.1, 2.3.3.5). Catalysed by citrate synthase: gltA (ACK8CO_02105); 2-methylcitrate synthase: prpC (ACK8CO_06645).
Step 2: Citrate <=> cis-Aconitate. Citrate <=> cis-Aconitate + H2O (R01325, EC 4.2.1.3). Catalysed by aconitate hydratase A / 2-methylisocitrate dehydratase: acnA (ACK8CO_04010).
Step 3: cis-Aconitate <=> Isocitrate. Isocitrate <=> cis-Aconitate + H2O (R01900, EC 4.2.1.3). Catalysed by aconitate hydratase A / 2-methylisocitrate dehydratase: acnA.
Step 4: Isocitrate => Glyoxylate. Reaction R00479. No gene is listed for this step.
Step 5: Acetyl-CoA + Glyoxylate => (S)-Malate. (S)-Malate + CoA <=> Acetyl-CoA + H2O + Glyoxylate (R00472, EC 2.3.3.9). Catalysed by malate synthase: ACK8CO_05235. Alternatively: Reaction R00473 (ACK8CO_16750), as in step 10 of module M00373. Then: Reaction R10612 (ACK8CO_05135), as in step 11 of module M00373.
Step 6: (S)-Malate <=> Oxaloacetate. (S)-Malate + NAD+ <=> Oxaloacetate + NADH + H+ (R00342, EC 1.1.1.37). Catalysed by malate dehydrogenase: mdh (ACK8CO_05150).

[Further reactions]
* D-Ribulose 1,5-bisphosphate => 2-Phosphoglycolate + 3-Phospho-D-glycerate. D-Ribulose 1,5-bisphosphate + Oxygen <=> 3-Phospho-D-glycerate + 2-Phosphoglycolate (R03140, EC 4.1.1.39). Catalysed by ribulose-bisphosphate carboxylase large chain: ACK8CO_03200, ACK8CO_05960; ribulose-bisphosphate carboxylase small chain: ACK8CO_05965.
* 2-Phosphoglycolate => Glycolate. 2-Phosphoglycolate + H2O <=> Glycolate + Orthophosphate (R01334, EC 3.1.3.18). Catalysed by phosphoglycolate phosphatase: gph (ACK8CO_03220), ACK8CO_12475, ACK8CO_16320, ACK8CO_17575.
* Glycolate + Oxygen <=> Glyoxylate + Hydrogen peroxide (R00475, EC 1.1.3.15). Catalysed by glycolate dehydrogenase FAD-linked subunit: ACK8CO_14620; glycolate dehydrogenase FAD-binding subunit: ACK8CO_14625; glycolate dehydrogenase iron-sulfur subunit: glcF (ACK8CO_14630).
* Glycine => L-Serine. 5,10-Methylenetetrahydrofolate + Glycine + H2O <=> Tetrahydrofolate + L-Serine (R00945, EC 2.1.2.1). Catalysed by glycine hydroxymethyltransferase: glyA (ACK8CO_16025).
* Hydroxypyruvate => D-Glycerate. D-Glycerate + NAD+ <=> Hydroxypyruvate + NADH + H+ (R01388, EC 1.1.1.26, 1.1.1.81). Catalysed by glyoxylate reductase: ACK8CO_04875; glyoxylate/hydroxypyruvate reductase: ACK8CO_05815.
* Hydroxypyruvate => D-Glycerate. D-Glycerate + NADP+ <=> Hydroxypyruvate + NADPH + H+ (R01392, EC 1.1.1.79, 1.1.1.81). Catalysed by glyoxylate/hydroxypyruvate reductase: ACK8CO_05815.
* Glycine => Ammonia. Glycine + Tetrahydrofolate + NAD+ <=> 5,10-Methylenetetrahydrofolate + Ammonia + CO2 + NADH + H+ (R01221, EC 1.4.1.27). Catalysed by glycine cleavage system P protein (glycine dehydrogenase): gcvP (ACK8CO_15590); dihydrolipoyl dehydrogenase: lpdA (ACK8CO_13980), lpdA (ACK8CO_18610); glycine cleavage system T protein (aminomethyltransferase): gcvT (ACK8CO_15580); glycine cleavage system H protein: gcvH (ACK8CO_15585).
* L-Aspartate + Glyoxylate => Glycine + Oxaloacetate. Glycine + Oxaloacetate <=> Glyoxylate + L-Aspartate (R00373, EC 2.6.1.35). Catalysed by glycine---oxaloacetate transaminase: bhcA (ACK8CO_13270).
* Glycine + Glyoxylate => D-erythro-3-Hydroxyaspartate. D-erythro-3-Hydroxyaspartate <=> Glycine + Glyoxylate (R09718, EC 4.1.3.41). Catalysed by 3-hydroxy-D-aspartate aldolase: bhcC (ACK8CO_13280).
* D-erythro-3-Hydroxyaspartate => Iminoaspartate. D-erythro-3-Hydroxyaspartate <=> Iminoaspartate + H2O (R13464, EC 4.2.1.184). Catalysed by (3S)-3-hydroxy-D-aspartate dehydratase: bhcB (ACK8CO_13275).
* Iminoaspartate => L-Aspartate. L-Aspartate + NAD+ <=> Iminoaspartate + NADH + H+ (R07410, EC 1.4.1.29). Catalysed by iminosuccinate reductase: bhcD (ACK8CO_13285).
* Formate <=> CO2. Formate + NAD+ <=> H+ + CO2 + NADH (R00519, EC 1.17.1.9). Catalysed by formate dehydrogenase major subunit: fdhF (ACK8CO_03110); formate dehydrogenase iron-sulfur subunit: ACK8CO_03105; formate dehydrogenase subunit delta: ACK8CO_03120; formate dehydrogenase subunit gamma: ACK8CO_03100.
* Glycolate <=> Glyoxylate. Glycolate + NADP+ <=> Glyoxylate + NADPH + H+ (R00465, EC 1.1.1.79). Catalysed by glyoxylate/hydroxypyruvate reductase: ACK8CO_05815.
* Glycolate => Glyoxylate. Glycolate + Acceptor <=> Glyoxylate + Reduced acceptor (R00476, EC 1.1.99.14). Catalysed by glycolate dehydrogenase FAD-linked subunit: ACK8CO_14620; glycolate dehydrogenase FAD-binding subunit: ACK8CO_14625; glycolate dehydrogenase iron-sulfur subunit: glcF.
* Glycolate <=> Glyoxylate. Glycolate + NAD+ <=> Glyoxylate + NADH + H+ (R00717, EC 1.1.1.26). Catalysed by glyoxylate reductase: ACK8CO_04875.
* L-Glutamate => L-Glutamine. ATP + L-Glutamate + Ammonia <=> ADP + Orthophosphate + L-Glutamine (R00253, EC 6.3.1.2). Catalysed by glutamine synthetase: glnA (ACK8CO_03970), ACK8CO_12860, ACK8CO_12870.
* D-Glycerate => 2-Phospho-D-glycerate. D-Glycerate + ATP <=> 2-Phospho-D-glycerate + ADP (R08572, EC 2.7.1.165). Catalysed by glycerate 2-kinase: ACK8CO_13345.
* Acetate => Acetyl-CoA. ATP + Acetate + CoA <=> AMP + Diphosphate + Acetyl-CoA (R00235, EC 6.2.1.1). Catalysed by acetyl-CoA synthetase: acs (ACK8CO_04325), acs (ACK8CO_07370), ACK8CO_10905.
* 4-Hydroxy-2-oxoglutarate <=> Pyruvate + Glyoxylate (R00470, EC 4.1.3.42). Catalysed by 2-dehydro-3-deoxyphosphogluconate aldolase / (4S)-4-hydroxy-2-oxoglutarate aldolase: eda (ACK8CO_01450).
* N-Formylderivatives => Formate. N-Formyl-L-glutamate + H2O <=> Formate + L-Glutamate (R00525, EC 3.5.1.68). Catalysed by N-formylglutamate deformylase: hutG (ACK8CO_16215).
* N-Formylderivatives => Formate. 10-Formyltetrahydrofolate + H2O <=> Formate + Tetrahydrofolate (R00944, EC 3.5.1.10). Catalysed by formyltetrahydrofolate deformylase: purU (ACK8CO_04635).

[Modules complete in this genome]
* Ethylmalonyl pathway (M00373)
* Propanoyl-CoA metabolism, propanoyl-CoA => succinyl-CoA (M00741)
* Glycine cleavage system (M00621)
